2-Oxocarboxylic acid metabolism - Asaia platycodi JCM 25414
KEGG pathway aply01210
Organism: Asaia platycodi JCM 25414
The steps and any description are KEGG's general ones. This genome's genes are matched to them by orthology.
Only part of this genome's gene assignments is listed here.
Class: Pathway map

Reactions
N-Acetyl-L-glutamate => N-Acetyl-L-glutamate 5-phosphate. ATP + N-Acetyl-L-glutamate <=> ADP + N-Acetyl-L-glutamate 5-phosphate (R02649, EC 2.7.2.8). Catalysed by acetylglutamate kinase: argB (JCM25414A_27510).
